Transport, extracellular in Enterococcus faecium 504
Subsystem of Enterococcus faecium 504 (maitevs/proyecto_redes), a genome-scale metabolic model of Enterococcus faecium 504. It holds 84 reactions and 73 genes.
The model file names no subsystems; reactions are grouped by the subsystem or pathway that their identifiers have in BiGG, VMH, KEGG or MetaCyc, so a group may be only a fragment of its pathway.

reaction | equation | compartment | EC | gene rule | PMID
D_LACt2: D-Lactate Transport via Proton Symport | H+ [extracellular] + D-lactate [extracellular] <-> H+ [cytosol] + D-lactate [cytosol] | several | - | - | -
FRUt1r: Transport of D-Fructose via Uniport | D-Fructose [extracellular] <-> D-Fructose [cytosol] | several | - | - | -
GALt1r: Galactose Transport (Uniport) | D-Galactose [extracellular] <-> D-Galactose [cytosol] | several | - | - | -
ILEt4: Transport of L-Isoleucine  via Sodium Symport | L-isoleucine [extracellular] + Sodium [extracellular] -> L-isoleucine [cytosol] + Sodium [cytosol] | several | - | 1134805_3_1758_27_peg | -
LEUt4: Transport of L-Leucine via Sodium Symport | L-leucine [extracellular] + Sodium [extracellular] -> L-leucine [cytosol] + Sodium [cytosol] | several | - | 1134805_3_1758_27_peg | -
GLYLEUHYDROc: Hydrolysis of Glycylleucine | Glycylleucine + H2O <-> Glycine + L-leucine | cytosol | 3.4.11.2 | HMPREF1347_RS12750 or HMPREF1347_RS12510 or HMPREF1347_RS04795 | -
GLYPROPRO1c: Hydrolysis of Prolylglycine | Glycylproline + H2O <-> Glycine + L-proline | cytosol | 3.4.13.18 | HMPREF1347_RS12750 or HMPREF1347_RS12510 or HMPREF1347_RS04795 | -
GLYt2r: Glycine Reversible Transport via Proton Symport | Glycine [extracellular] + H+ [extracellular] <-> Glycine [cytosol] + H+ [cytosol] | several | - | 1134805_3_1760_7_peg or 1134805_3_724_7_peg or 1134805_3_854_7_peg | -
RIBFLVt3: Riboflavin Transport (ATP Dependent) | ATP-energy [cytosol] + H2O [cytosol] + Riboflavin [extracellular] -> ADP [cytosol] + H+ [cytosol] + phosphate [cytosol] + Riboflavin [cytosol] | several | - | 1134805_3_2463_peg | -
RIBFLVt2r: Riboflavin transport in via proton symport reversible | H+ [extracellular] + Riboflavin [extracellular] <-> H+ [cytosol] + Riboflavin [cytosol] | several | - | HMPREF1347_RS15310 | -
VALt4: L-Valine Transport in via Sodium Symport | Sodium [extracellular] + L-valine [extracellular] -> Sodium [cytosol] + L-valine [cytosol] | several | - | 1134805_3_1758_27_peg | -
HISCAT1: Transport of L-Histidine by Y+ Transporter | L-histidine [cytosol] <-> L-histidine [extracellular] | several | - | 1134805_3_2548_16_peg | -
ALAPAT4te: Transport of Alanine via Pat4 | L-alanine [extracellular] <-> L-alanine [cytosol] | several | - | 1134805_3_724_peg or 1134805_3_854_peg or 1134805_3_1760_peg | -
FOLABCCte: Folate Transport by ABCa11 | ATP-energy [cytosol] + Folate [cytosol] + H2O [cytosol] -> ADP [cytosol] + Folate [extracellular] + H+ [cytosol] + phosphate [cytosol] | several | - | 1134805_3_1435_26_peg or 1134805_3_1436_27_peg or 1134805_3_1437_27_peg or 1134805_3_2496_25_peg or 1134805_3_258_25_peg or 1134805_3_314_25_peg | -
CAt4i: Calcium transport via proton antiport, irreversible | Calcium(2+) [extracellular] + H+ [cytosol] -> Calcium(2+) [cytosol] + H+ [extracellular] | several | - | - | -
SHEMEabc: Siroheme transport via ABC system | ATP-energy [cytosol] + H2O [cytosol] + Siroheme [extracellular] -> ADP [cytosol] + H+ [cytosol] + phosphate [cytosol] + Siroheme [cytosol] | several | - | - | -
2OBUTt2r: 2-Oxobutanoate transport via proton symport, reversible | 2-Oxobutanoate [extracellular] + H+ [extracellular] <-> 2-Oxobutanoate [cytosol] + H+ [cytosol] | several | - | - | -
15DAPt: 1,5-Diaminopentane (cadaverine) export | 1,5-Diaminopentane [cytosol] -> 1,5-Diaminopentane [extracellular] | several | - | - | -
PNTOabc: Pantothenate transport via ECF transporter | ATP-energy [cytosol] + H2O [cytosol] + (R)-Pantothenate [extracellular] -> ADP [cytosol] + H+ [cytosol] + phosphate [cytosol] + (R)-Pantothenate [cytosol] | several | - | 1134805_3_1646_peg or 1134805_3_2561_peg | -
ALAASPabc: L-alanyl-L-aspartate transport via ABC system | L-alanyl-L-aspartate [extracellular] + ATP-energy [cytosol] + H2O [cytosol] -> ADP [cytosol] + L-alanyl-L-aspartate [cytosol] + H+ [cytosol] + phosphate [cytosol] | several | - | HMPREF1347_RS10710 or HMPREF1347_RS04930 or HMPREF1347_RS10390 or HMPREF1347_RS10260 or HMPREF1347_RS10250 or HMPREF1347_RS04940 or HMPREF1347_RS10720 or HMPREF1347_RS10715 or HMPREF1347_RS04935 or HMPREF1347_RS10265 or HMPREF1347_RS10730 or HMPREF1347_RS10245 or HMPREF1347_RS10370 or HMPREF1347_RS04955 | -
ALAGLNabc: L-alanyl-L-glutamine transport via ABC system | L-alanyl-L-glutamine [extracellular] + ATP-energy [cytosol] + H2O [cytosol] -> ADP [cytosol] + L-alanyl-L-glutamine [cytosol] + H+ [cytosol] + phosphate [cytosol] | several | - | HMPREF1347_RS10390 or HMPREF1347_RS04930 or HMPREF1347_RS10260 or HMPREF1347_RS10710 or HMPREF1347_RS10250 or HMPREF1347_RS04940 or HMPREF1347_RS10720 or HMPREF1347_RS10715 or HMPREF1347_RS04935 or HMPREF1347_RS10265 or HMPREF1347_RS10370 or HMPREF1347_RS04955 or HMPREF1347_RS10245 or HMPREF1347_RS10730 | -
ALAGLUabc: L-alanyl-L-glutamate transport via ABC system | L-alanyl-L-glutamate [extracellular] + ATP-energy [cytosol] + H2O [cytosol] -> ADP [cytosol] + L-alanyl-L-glutamate [cytosol] + H+ [cytosol] + phosphate [cytosol] | several | - | HMPREF1347_RS10710 or HMPREF1347_RS10260 or HMPREF1347_RS04930 or HMPREF1347_RS10390 or HMPREF1347_RS10720 or HMPREF1347_RS04940 or HMPREF1347_RS10250 or HMPREF1347_RS10715 or HMPREF1347_RS10265 or HMPREF1347_RS04935 or HMPREF1347_RS04955 or HMPREF1347_RS10370 or HMPREF1347_RS10730 or HMPREF1347_RS10245 | -
ALAGLYabc: L-alanylglycine transport via ABC system | L-alanylglycine [extracellular] + ATP-energy [cytosol] + H2O [cytosol] -> ADP [cytosol] + L-alanylglycine [cytosol] + H+ [cytosol] + phosphate [cytosol] | several | - | HMPREF1347_RS04930 or HMPREF1347_RS10390 or HMPREF1347_RS10260 or HMPREF1347_RS10710 or HMPREF1347_RS04940 or HMPREF1347_RS10250 or HMPREF1347_RS10720 or HMPREF1347_RS10265 or HMPREF1347_RS04935 or HMPREF1347_RS10715 or HMPREF1347_RS04955 or HMPREF1347_RS10370 or HMPREF1347_RS10730 or HMPREF1347_RS10245 | -
ALAHISabc: L-alanyl-L-histidine transport via ABC system | L-alanyl-L-histidine [extracellular] + ATP-energy [cytosol] + H2O [cytosol] -> ADP [cytosol] + L-alanyl-L-histidine [cytosol] + H+ [cytosol] + phosphate [cytosol] | several | - | HMPREF1347_RS10710 or HMPREF1347_RS10260 or HMPREF1347_RS10390 or HMPREF1347_RS04930 or HMPREF1347_RS04940 or HMPREF1347_RS10250 or HMPREF1347_RS10720 or HMPREF1347_RS10715 or HMPREF1347_RS04935 or HMPREF1347_RS10265 or HMPREF1347_RS10370 or HMPREF1347_RS04955 or HMPREF1347_RS10730 or HMPREF1347_RS10245 | -
ALALEUabc: L-alanyl-L-leucine transport via ABC system | L-alanyl-L-leucine [extracellular] + ATP-energy [cytosol] + H2O [cytosol] -> ADP [cytosol] + L-alanyl-L-leucine [cytosol] + H+ [cytosol] + phosphate [cytosol] | several | - | HMPREF1347_RS10390 or HMPREF1347_RS04930 or HMPREF1347_RS10260 or HMPREF1347_RS10710 or HMPREF1347_RS04940 or HMPREF1347_RS10250 or HMPREF1347_RS10720 or HMPREF1347_RS10715 or HMPREF1347_RS04935 or HMPREF1347_RS10265 or HMPREF1347_RS10370 or HMPREF1347_RS04955 or HMPREF1347_RS10245 or HMPREF1347_RS10730 | -
ALATHRabc: L-alanyl-L-threonine transport via ABC system | L-alanyl-L-threonine [extracellular] + ATP-energy [cytosol] + H2O [cytosol] -> ADP [cytosol] + L-alanyl-L-threonine [cytosol] + H+ [cytosol] + phosphate [cytosol] | several | - | HMPREF1347_RS10710 or HMPREF1347_RS10390 or HMPREF1347_RS04930 or HMPREF1347_RS10260 or HMPREF1347_RS10720 or HMPREF1347_RS10250 or HMPREF1347_RS04940 or HMPREF1347_RS10265 or HMPREF1347_RS04935 or HMPREF1347_RS10715 or HMPREF1347_RS04955 or HMPREF1347_RS10370 or HMPREF1347_RS10245 or HMPREF1347_RS10730 | -
CGLYabc: L-cysteinylglycine transport via ABC system | ATP-energy [cytosol] + L-cysteinylglycine [extracellular] + H2O [cytosol] -> ADP [cytosol] + L-cysteinylglycine [cytosol] + H+ [cytosol] + phosphate [cytosol] | several | - | HMPREF1347_RS10710 or HMPREF1347_RS10390 or HMPREF1347_RS04930 or HMPREF1347_RS10260 or HMPREF1347_RS04940 or HMPREF1347_RS10250 or HMPREF1347_RS10720 or HMPREF1347_RS10265 or HMPREF1347_RS04935 or HMPREF1347_RS10715 or HMPREF1347_RS10730 or HMPREF1347_RS10245 or HMPREF1347_RS04955 or HMPREF1347_RS10370 | -
CO2t: CO2 Transporter via Diffusion | CO2 [extracellular] <-> CO2 [cytosol] | several | - | - | -
GLYASNabc: Glycyl-L-asparagine transport via ABC system | ATP-energy [cytosol] + Glycyl-L-asparagine [extracellular] + H2O [cytosol] -> ADP [cytosol] + Glycyl-L-asparagine [cytosol] + H+ [cytosol] + phosphate [cytosol] | several | - | HMPREF1347_RS10260 or HMPREF1347_RS04930 or HMPREF1347_RS10390 or HMPREF1347_RS10710 or HMPREF1347_RS10250 or HMPREF1347_RS04940 or HMPREF1347_RS10720 or HMPREF1347_RS10265 or HMPREF1347_RS04935 or HMPREF1347_RS10715 or HMPREF1347_RS04955 or HMPREF1347_RS10370 or HMPREF1347_RS10245 or HMPREF1347_RS10730 | -
GLYASPabc: Glycyl-L-aspartate transport via ABC system | ATP-energy [cytosol] + Glycyl-L-aspartate [extracellular] + H2O [cytosol] -> ADP [cytosol] + Glycyl-L-aspartate [cytosol] + H+ [cytosol] + phosphate [cytosol] | several | - | HMPREF1347_RS10710 or HMPREF1347_RS04930 or HMPREF1347_RS10390 or HMPREF1347_RS10260 or HMPREF1347_RS10250 or HMPREF1347_RS04940 or HMPREF1347_RS10720 or HMPREF1347_RS04935 or HMPREF1347_RS10265 or HMPREF1347_RS10715 or HMPREF1347_RS10245 or HMPREF1347_RS10730 or HMPREF1347_RS10370 or HMPREF1347_RS04955 | -
GLYGLNabc: Glycyl-L-glutamine transport via ABC system | ATP-energy [cytosol] + Glycyl-L-glutamine [extracellular] + H2O [cytosol] -> ADP [cytosol] + Glycyl-L-glutamine [cytosol] + H+ [cytosol] + phosphate [cytosol] | several | - | HMPREF1347_RS10710 or HMPREF1347_RS04930 or HMPREF1347_RS10390 or HMPREF1347_RS10260 or HMPREF1347_RS04940 or HMPREF1347_RS10250 or HMPREF1347_RS10720 or HMPREF1347_RS10715 or HMPREF1347_RS04935 or HMPREF1347_RS10265 or HMPREF1347_RS10370 or HMPREF1347_RS04955 or HMPREF1347_RS10245 or HMPREF1347_RS10730 | -
GLYGLUabc: Glycyl-L-glutamate transport via ABC system | ATP-energy [cytosol] + Glycyl-L-glutamate [extracellular] + H2O [cytosol] -> ADP [cytosol] + Glycyl-L-glutamate [cytosol] + H+ [cytosol] + phosphate [cytosol] | several | - | HMPREF1347_RS10710 or HMPREF1347_RS10260 or HMPREF1347_RS04930 or HMPREF1347_RS10390 or HMPREF1347_RS10250 or HMPREF1347_RS04940 or HMPREF1347_RS10720 or HMPREF1347_RS10265 or HMPREF1347_RS04935 or HMPREF1347_RS10715 or HMPREF1347_RS10730 or HMPREF1347_RS10245 or HMPREF1347_RS04955 or HMPREF1347_RS10370 | -
GLYLEUPEPT1tc: Transport of Glycylleucine by the Apical Pept1 Amino Acid Transporters | Glycylleucine [extracellular] + H+ [extracellular] -> Glycylleucine [cytosol] + H+ [cytosol] | several | - | HMPREF1347_RS10710 or HMPREF1347_RS10260 or HMPREF1347_RS04930 or HMPREF1347_RS10390 or HMPREF1347_RS10720 or HMPREF1347_RS04940 or HMPREF1347_RS10250 or HMPREF1347_RS10715 or HMPREF1347_RS10265 or HMPREF1347_RS04935 or HMPREF1347_RS10730 or HMPREF1347_RS10245 or HMPREF1347_RS04955 or HMPREF1347_RS10370 | -
GLYMETabc: Glycyl-L-methionine transport via ABC system | ATP-energy [cytosol] + Glycyl-L-methionine [extracellular] + H2O [cytosol] -> ADP [cytosol] + Glycyl-L-methionine [cytosol] + H+ [cytosol] + phosphate [cytosol] | several | - | HMPREF1347_RS10710 or HMPREF1347_RS04930 or HMPREF1347_RS10390 or HMPREF1347_RS10260 or HMPREF1347_RS10720 or HMPREF1347_RS10250 or HMPREF1347_RS04940 or HMPREF1347_RS10715 or HMPREF1347_RS04935 or HMPREF1347_RS10265 or HMPREF1347_RS10245 or HMPREF1347_RS10730 or HMPREF1347_RS04955 or HMPREF1347_RS10370 | -
GLYPHEabc: Glycyl-L-phenylalanine transport via ABC system | ATP-energy [cytosol] + Glycylphenylalanine [extracellular] + H2O [cytosol] -> ADP [cytosol] + Glycylphenylalanine [cytosol] + H+ [cytosol] + phosphate [cytosol] | several | - | HMPREF1347_RS04930 or HMPREF1347_RS10390 or HMPREF1347_RS10260 or HMPREF1347_RS10710 or HMPREF1347_RS04940 or HMPREF1347_RS10250 or HMPREF1347_RS10720 or HMPREF1347_RS10265 or HMPREF1347_RS04935 or HMPREF1347_RS10715 or HMPREF1347_RS04955 or HMPREF1347_RS10370 or HMPREF1347_RS10730 or HMPREF1347_RS10245 | -
GLYPROabc: Glycyl-L-proline transport via ABC system | ATP-energy [cytosol] + Glycylproline [extracellular] + H2O [cytosol] -> ADP [cytosol] + Glycylproline [cytosol] + H+ [cytosol] + phosphate [cytosol] | several | - | HMPREF1347_RS10260 or HMPREF1347_RS04930 or HMPREF1347_RS10390 or HMPREF1347_RS10710 or HMPREF1347_RS04940 or HMPREF1347_RS10250 or HMPREF1347_RS10720 or HMPREF1347_RS10715 or HMPREF1347_RS04935 or HMPREF1347_RS10265 or HMPREF1347_RS10730 or HMPREF1347_RS10245 or HMPREF1347_RS10370 or HMPREF1347_RS04955 | -
H2Ot: H2O Transport via Diffusion | H2O [extracellular] <-> H2O [cytosol] | several | - | - | -
HG2abc: Mercury (Hg+2) ABC transporter | ATP-energy [cytosol] + H2O [cytosol] + Hg2+ [cytosol] -> ADP [cytosol] + H+ [cytosol] + Hg2+ [extracellular] + phosphate [cytosol] | several | - | HMPREF1347_RS05795 or HMPREF1347_RS09360 or HMPREF1347_RS10790 or HMPREF1347_RS13605 or HMPREF1347_RS08175 or HMPREF1347_RS09365 or HMPREF1347_RS05785 or HMPREF1347_RS03670 | -
LYSt2r: L-lysine reversible transport via proton symport | H+ [extracellular] + L-lysine [extracellular] <-> H+ [cytosol] + L-lysine [cytosol] | several | - | 1134805_3_1761_28_peg | -
L_LACt2r: L-Lactate Reversible Transport via Proton Symport | H+ [extracellular] + L-lactate [extracellular] <-> H+ [cytosol] + L-lactate [cytosol] | several | - | - | -
METALAabc: L-methionyl-L-alanine transport via ABC system | ATP-energy [cytosol] + H2O [cytosol] + L-methionyl-L-alanine [extracellular] -> ADP [cytosol] + H+ [cytosol] + L-methionyl-L-alanine [cytosol] + phosphate [cytosol] | several | - | HMPREF1347_RS10390 or HMPREF1347_RS04930 or HMPREF1347_RS10260 or HMPREF1347_RS10710 or HMPREF1347_RS10250 or HMPREF1347_RS04940 or HMPREF1347_RS10720 or HMPREF1347_RS10265 or HMPREF1347_RS04935 or HMPREF1347_RS10715 or HMPREF1347_RS10245 or HMPREF1347_RS10730 or HMPREF1347_RS04955 or HMPREF1347_RS10370 | -
NAt3_1: Sodium Proton Antiporter (H:Na Is 1:1) | H+ [extracellular] + Sodium [cytosol] <-> H+ [cytosol] + Sodium [extracellular] | several | - | HMPREF1347_RS09910 or HMPREF1347_RS15410 or ((WP_002376206.1 or nhaC [WP_002286385_1]) and (HMPREF1347_RS15410 or HMPREF1347_RS09910)) | -
PBt: Lead (Pb+2) ABC transporter | ATP-energy [cytosol] + H2O [cytosol] + Lead [cytosol] -> ADP [cytosol] + H+ [cytosol] + Lead [extracellular] + phosphate [cytosol] | several | - | HMPREF1347_RS05785 or HMPREF1347_RS09365 or HMPREF1347_RS08175 or HMPREF1347_RS03670 or HMPREF1347_RS05795 or HMPREF1347_RS09360 or HMPREF1347_RS10790 or HMPREF1347_RS13605 | -
SUCCt2r: Succinate transport via proton symport | H+ [extracellular] + Succinate [extracellular] <-> H+ [cytosol] + Succinate [cytosol] | several | - | - | -
r2137: Major Facilitator (Mfs) Tcdb:2.A.1.14.6 | Chloride [extracellular] <-> Chloride [cytosol] | several | - | HMPREF1347_RS13675 | -
NH4tb: Transport of Ammonium ion | Ammonium [extracellular] <-> Ammonium [cytosol] | several | - | - | -
ACtr: Acetate transporter | Acetate [extracellular] <-> Acetate [cytosol] | several | - | - | -
DRIBabc: Deoxyribose transport via ABC system | ATP-energy [cytosol] + 2-deoxy-D-ribose [extracellular] + H2O [cytosol] -> ADP [cytosol] + 2-deoxy-D-ribose [cytosol] + H+ [cytosol] + phosphate [cytosol] | several | - | unknown genes and HMPREF1347_RS07505 and unknown gene | -
DSERt2r: D_Serine transport via proton symport | H+ [extracellular] + D-serine [extracellular] <-> H+ [cytosol] + D-serine [cytosol] | several | - | HMPREF1347_RS11945 or HMPREF1347_RS07065 | -
FORt2r: Formate transport in via proton symport | Formate [extracellular] + H+ [extracellular] <-> Formate [cytosol] + H+ [cytosol] | several | - | HMPREF1347_RS11855 | -
GLYCt: Glycerol Transport via Channel | Glycerol [cytosol] <-> Glycerol [extracellular] | several | - | HMPREF1347_RS07235 or HMPREF1347_RS11810 | -
HYXNt: Hypoxanthine Transport | Hypoxanthine [extracellular] <-> Hypoxanthine [cytosol] | several | - | HMPREF1347_RS08205 or HMPREF1347_RS07190 | -
BTNabc: Biotin transport via ABC system | ATP-energy [cytosol] + Biotin [extracellular] + H2O [cytosol] -> ADP [cytosol] + Biotin [cytosol] + H+ [cytosol] + phosphate [cytosol] | several | - | 1134805_3_1739_16_peg | -
ACALDt: Acetaldehyde Reversible Transport | Acetaldehyde [extracellular] <-> Acetaldehyde [cytosol] | several | - | - | -
CHOLabc: Choline ABC transport | ATP-energy [cytosol] + Choline sulfate [extracellular] + H2O [cytosol] -> ADP [cytosol] + Choline sulfate [cytosol] + H+ [cytosol] + phosphate [cytosol] | several | - | HMPREF1347_RS12140 and HMPREF1347_RS12130 and HMPREF1347_RS12145 and HMPREF1347_RS12135 | -
MK8t: Menaquinone Secretion/ Uptake (Menaquinone 8) | Menaquinone 8 [cytosol] <-> Menaquinone 8 [extracellular] | several | - | - | -
CHLt2r: Choline transport via proton symport, reversible | Choline [extracellular] + H+ [extracellular] <-> Choline [cytosol] + H+ [cytosol] | several | - | HMPREF1347_RS05290 | -
TYMt2r: Tyramine transport in via proton symport reversible | H+ [extracellular] + Tyramine [extracellular] <-> H+ [cytosol] + Tyramine [cytosol] | several | - | - | -
12DGR180ti: 1,2 diacylglycerol transport (extracellular to cytoplasm, n-C18:0) | 1,2-Diacyl-sn-glycerol (dioctadecanoyl, n-C18:0) [extracellular] -> 1,2-Diacyl-sn-glycerol (dioctadecanoyl, n-C18:0) [cytosol] | several | - | - | -
ARGt2: L arginine transport in via proton symport | L-arginine [extracellular] + H+ [extracellular] -> L-arginine [cytosol] + H+ [cytosol] | several | - | - | -
Q8abc: Ubiquinone-8 uptake via ABC transporter | ATP-energy [cytosol] + H2O [cytosol] + Ubiquinone-8 [extracellular] -> ADP [cytosol] + H+ [cytosol] + phosphate [cytosol] + Ubiquinone-8 [cytosol] | several | - | - | -
ETOHt2r: Ethanol reversible transport via proton symport | Ethanol [extracellular] + H+ [extracellular] <-> Ethanol [cytosol] + H+ [cytosol] | several | - | - | -
NACabc: Nicotinic acid transport in via ABC transporter | ATP-energy [cytosol] + H2O [cytosol] + Nicotinate [extracellular] -> ADP [cytosol] + H+ [cytosol] + Nicotinate [cytosol] + phosphate [cytosol] | several | - | 1134805_3_261_peg | -
RIBABCte: D-ribose transport out via ABC system | ATP-energy [cytosol] + H2O [cytosol] + D-ribose [cytosol] -> ADP [cytosol] + H+ [cytosol] + phosphate [cytosol] + D-ribose [extracellular] | several | - | unknown gene and HMPREF1347_RS07505 and unknown genes | -
DEXTRINabc: Dextrin uptake via ABC transporter | ATP-energy [cytosol] + Dextrin [extracellular] + H2O [cytosol] -> ADP [cytosol] + Dextrin [cytosol] + H+ [cytosol] + phosphate [cytosol] | several | - | - | -
MQN7te: Menaquinone 7 secretion | Menaquinone 7 [cytosol] -> Menaquinone 7 [extracellular] | several | - | - | -
DFDCYTDabc: Gemcitabine (2,2-difluorodeoxycytidine) Purine nucleoside ABC transporter | ATP-energy [cytosol] + Gemcitabine [extracellular] + H2O [cytosol] -> ADP [cytosol] + Gemcitabine [cytosol] + H+ [cytosol] + phosphate [cytosol] | several | - | - | -
DFDURIte: 2,2-Difluorodeoxyuridine export | 2,2-Difluorodeoxyuridine [cytosol] -> 2,2-Difluorodeoxyuridine [extracellular] | several | - | - | -
LACTLt: Lactulose transport via proton symport | H+ [extracellular] + Lactulose [extracellular] <-> H+ [cytosol] + Lactulose [cytosol] | several | - | - | -
t7ACZP: 7-Aminoclonazepam transport, reversible, hypothetical reaction | 7-Aminoclonazepam [extracellular] <-> 7-Aminoclonazepam [cytosol] | several | - | - | -
tANZP: 7-Amino Nitrozepam transport, reversible, hypothetical reaction | 7-Amino Nitrozepam [extracellular] <-> 7-Amino Nitrozepam [cytosol] | several | - | - | -
tCAP: Chloramphenicol transport, reversible, hypothetical reaction | Chloramphenicol [extracellular] <-> Chloramphenicol [cytosol] | several | - | - | -
tCZP: Clonazepam transport, reversible, hypothetical reaction | Clonazepam [extracellular] <-> Clonazepam [cytosol] | several | - | - | -
tNCAP: Nitrosochloramphenicol transport, reversible, hypothetical reaction | Nitrosochloramphenicol [extracellular] <-> Nitrosochloramphenicol [cytosol] | several | - | - | -
tNZP: Nitrazepam transport, reversible, hypothetical reaction | Nitrazepam, Benzalin, Neozepam [extracellular] <-> Nitrazepam, Benzalin, Neozepam [cytosol] | several | - | - | -
O2t5i: O2 transport in via diffusion | O2 [extracellular] -> O2 [cytosol] | several | - | - | -
HMPyrABC: Hydroxymethylpyrimidine transport via ABC | 4-Amino-5-hydroxymethyl-2-methylpyrimidine [extracellular] + ATP-energy [cytosol] + H2O [cytosol] -> 4-Amino-5-hydroxymethyl-2-methylpyrimidine [cytosol] + ADP [cytosol] + H+ [cytosol] + phosphate [cytosol] | several | - | 1134805_3_1369_peg | -
ACGAMt2: N-acetylglucosamine transport via proton symport irreversible | N-acetyl-D-glucosamine [extracellular] + H+ [extracellular] -> N-acetyl-D-glucosamine [cytosol] + H+ [cytosol] | several | - | - | -
tDHNA: Transport of 1,4-Dihydroxy-2-naphthoate, hypothetical reaction | 1,4-Dihydroxy-2-naphthoate [extracellular] <-> 1,4-Dihydroxy-2-naphthoate [cytosol] | several | - | - | -
DOPA34DHPHEt: L-Dopa/Dopamine antiport | L-dopa [extracellular] + Dopamine [cytosol] <-> L-dopa [cytosol] + Dopamine [extracellular] | several | - | 1134805_3_1216_peg or 1134805_3_723_peg | -
DOPA34DHPHEt6: L-Dopa/Dopamine antiport via Na+ and proton | L-dopa [extracellular] + Dopamine [cytosol] + H+ [cytosol] + Sodium [extracellular] <-> L-dopa [cytosol] + Dopamine [extracellular] + H+ [extracellular] + Sodium [cytosol] | several | - | 1134805_3_1215_peg | -
CD2t6r: Cadmium transport out via antiport, reversible | Cadmium [cytosol] + H+ [extracellular] + Potassium [extracellular] <-> Cadmium [extracellular] + H+ [cytosol] + Potassium [cytosol] | several | - | HMPREF1347_RS10800 or HMPREF1347_RS07940 | -
Kt1r: Potassium transport via uniport reversible (facilitated diffusion) | Potassium [extracellular] <-> Potassium [cytosol] | several | - | - | -
Kt3: Potassium proton antiporter irreversible | H+ [extracellular] + Potassium [cytosol] -> H+ [cytosol] + Potassium [extracellular] | several | - | HMPREF1347_RS05280 or HMPREF1347_RS14330 or HMPREF1347_RS12915 | -